Lipopolysaccharide biosynthesis - Rickettsia rickettsii Sheila Smith
KEGG pathway rri00540
Organism: Rickettsia rickettsii Sheila Smith (Prokaryotes > Bacteria > Alphaproteobacteria > Rickettsia)
Projected from a reference pathway through KEGG orthologs, so not all of it need apply to this organism.
Class: Metabolism > Glycan biosynthesis and metabolism

[KDO2-lipid A biosynthesis, Raetz pathway, LpxL-LpxM type (module M00060, partly present)]
1) UDP-N-acetyl-alpha-D-glucosamine => UDP-3-O-(3-hydroxytetradecanoyl)-N-acetylglucosamine. (3R)-3-Hydroxytetradecanoyl-[acyl-carrier protein] + UDP-N-acetyl-alpha-D-glucosamine <=> Acyl-carrier protein + UDP-3-O-(3-hydroxytetradecanoyl)-N-acetylglucosamine (R04567, EC 2.3.1.129). Catalysed by UDP-N-acetylglucosamine acyltransferase: A1G_00035.
2) UDP-3-O-(3-hydroxytetradecanoyl)-N-acetylglucosamine => UDP-3-O-(3-hydroxytetradecanoyl)-D-glucosamine. UDP-3-O-(3-hydroxytetradecanoyl)-N-acetylglucosamine + H2O <=> UDP-3-O-(3-hydroxytetradecanoyl)-D-glucosamine + Acetate (R04587, EC 3.5.1.108). Catalysed by UDP-3-O-[3-hydroxymyristoyl] N-acetylglucosamine deacetylase: lpxC (A1G_01940).
3) UDP-3-O-(3-hydroxytetradecanoyl)-D-glucosamine => UDP-2,3-bis(3-hydroxytetradecanoyl)glucosamine. UDP-3-O-(3-hydroxytetradecanoyl)-D-glucosamine + (3R)-3-Hydroxytetradecanoyl-[acyl-carrier protein] <=> UDP-2,3-bis(3-hydroxytetradecanoyl)glucosamine + Acyl-carrier protein (R04550, EC 2.3.1.191). Catalysed by UDP-3-O-[3-hydroxymyristoyl] glucosamine N-acyltransferase: lpxD (A1G_00045).
4) UDP-2,3-bis(3-hydroxytetradecanoyl)glucosamine => Lipid X. UDP-2,3-bis(3-hydroxytetradecanoyl)glucosamine + H2O <=> UMP + Lipid X (R04549, EC 3.6.1.54). Catalysed by UDP-2,3-diacylglucosamine hydrolase: A1G_06155.
5) UDP-2,3-bis(3-hydroxytetradecanoyl)glucosamine + Lipid X => Lipid A disaccharide. UDP-2,3-bis(3-hydroxytetradecanoyl)glucosamine + Lipid X <=> UDP + Lipid A disaccharide (R04606, EC 2.4.1.182). Catalysed by lipid-A-disaccharide synthase: lpxB (A1G_02490).
6) Lipid A disaccharide => 2,3,2'3'-Tetrakis(3-hydroxytetradecanoyl)-D-glucosaminyl-1,6-beta-D-glucosamine 1,4'-bisphosphate. ATP + Lipid A disaccharide <=> ADP + 2,3,2'3'-Tetrakis(3-hydroxytetradecanoyl)-D-glucosaminyl-1,6-beta-D-glucosamine 1,4'-bisphosphate (R04657, EC 2.7.1.130). Catalysed by tetraacyldisaccharide 4'-kinase: lpxK (A1G_06070).
7) 2,3,2'3'-Tetrakis(3-hydroxytetradecanoyl)-D-glucosaminyl-1,6-beta-D-glucosamine 1,4'-bisphosphate => 3-Deoxy-D-manno-octulosonyl-lipid IV(A). 2,3,2'3'-Tetrakis(3-hydroxytetradecanoyl)-D-glucosaminyl-1,6-beta-D-glucosamine 1,4'-bisphosphate + CMP-3-deoxy-D-manno-octulosonate <=> 3-Deoxy-D-manno-octulosonyl-lipid IV(A) + CMP (R04658, EC 2.4.99.12). Catalysed by 3-deoxy-D-manno-octulosonic-acid transferase: A1G_00700.
8) 3-Deoxy-D-manno-octulosonyl-lipid IV(A) => KDO2-lipid IVA. 3-Deoxy-D-manno-octulosonyl-lipid IV(A) + CMP-3-deoxy-D-manno-octulosonate <=> KDO2-lipid IVA + CMP (R05074, EC 2.4.99.13). Catalysed by 3-deoxy-D-manno-octulosonic-acid transferase: A1G_00700.
9) KDO2-lipid IVA => Lauroyl-KDO2-lipid IV(A). Dodecanoyl-[acyl-carrier protein] + KDO2-lipid IVA <=> Lauroyl-KDO2-lipid IV(A) + Acyl-carrier protein (R05146, EC 2.3.1.241). Catalysed by Kdo2-lipid IVA lauroyltransferase/acyltransferase: A1G_06065.
10) Lauroyl-KDO2-lipid IV(A) => KDO2-lipid A. Reaction R05075. No gene is listed for this step.

[Further reactions]
D-Arabinose 5-phosphate => 3-Deoxy-D-manno-octulosonate 8-phosphate. 3-Deoxy-D-manno-octulosonate 8-phosphate + Orthophosphate <=> Phosphoenolpyruvate + D-Arabinose 5-phosphate + H2O (R03254, EC 2.5.1.55). Catalysed by 2-dehydro-3-deoxyphosphooctonate aldolase (KDO 8-P synthase): A1G_00560.
3-Deoxy-D-manno-octulosonate => CMP-3-deoxy-D-manno-octulosonate. CTP + 3-Deoxy-D-manno-octulosonate <=> Diphosphate + CMP-3-deoxy-D-manno-octulosonate (R03351, EC 2.7.7.38). Catalysed by 3-deoxy-manno-octulosonate cytidylyltransferase (CMP-KDO synthetase): A1G_02975.
Octadecanoyl-[acyl-carrier protein] + H. pylori KDO2-lipid IVA <=> Stearoyl-KDO2-lipid IVA + Acyl-carrier protein (R12193, EC 2.3.1.-). Catalysed by Kdo2-lipid IVA lauroyltransferase/acyltransferase: A1G_06065.
D-Arabinose 5-phosphate <=> D-Ribulose 5-phosphate (R01530, EC 5.3.1.13). Catalysed by arabinose-5-phosphate isomerase: A1G_03760.
3-Deoxy-D-manno-octulosonyl-lipid IV(A) + CMP-3-deoxy-D-manno-octulosonate <=> Di[3-deoxy-D-manno-octulosonyl]-lipid IV(A) + CMP (R06285, EC 2.4.99.13). Catalysed by 3-deoxy-D-manno-octulosonic-acid transferase: A1G_00700.
